2702.454 (emmamglass/bacterialvaginosis_interactions): Purine metabolism
Organism: Gardnerella vaginalis
60 reactions and 52 genes.
The model file names no subsystems; reactions are grouped by the subsystem or pathway that their identifiers have in BiGG, VMH, KEGG or MetaCyc, so a group may be only a fragment of its pathway.
The model names genes by KEGG entries, such as teh:GKE56_07695. These are probably homologs, not this organism's own genes.

1. Adenylate Cyclase, Nucleus, EC 4.6.1.1
   ATP -> PPi + H+ + cAMP  (cytosol)
   Genes: teh:GKE56_07695 or ter:Tery_3412 or arp:NIES39_A07050 or aba:Acid345_2395

2. Guanylate Cyclase, Nucleus, EC 4.6.1.1, 4.6.1.2
   GTP -> cGMP + PPi + H+  (cytosol)
   Genes: teh:GKE56_07695 or ter:Tery_3412 or arp:NIES39_A07050 or aba:Acid345_2395

3. Gtp Diphosphokinase, EC 2.7.6.5
   ATP + GTP <-> AMP + Guanosine 5'-triphosphate,3'-diphosphate + 2 H+  (cytosol)
   Genes: gvg:HMPREF0421_21112 or gvh:HMPREF9231_0928

4. Guanosine-5'-Triphosphate,3'-Diphosphate Pyrophosphatase, EC 3.6.1.11, 3.6.1.40
   H2O + Guanosine 5'-triphosphate,3'-diphosphate -> Phosphate + H+ + Guanosine 3',5'-bis(diphosphate)  (cytosol)
   Genes: gvg:HMPREF0421_20721

5. Guanosine-3',5'-bis(diphosphate) 3'-pyrophosphohydrolase, EC 3.1.7.2
   Guanosine 3',5'-bis(diphosphate) + H2O -> GDP + PPi  (cytosol)
   Genes: gvh:HMPREF9231_0928

6. APS:ATP adenylyltransferase, EC 2.7.7.53
   APS + ATP -> Sulfate + AppppA + H+  (cytosol)
   Genes: mmal:CKJ54_13250

7. P1,P4-Bis(5'-Adenosyl)-Tetraphosphate Adenylohydrolase, EC 3.6.1.17, 3.6.1.61
   H2O + AppppA <-> ATP + AMP + H+  (cytosol)
   Genes: pas:Pars_2202

8. ADP:ATP adenylyltransferase, EC 2.7.7.53
   ADP + ATP -> Phosphate + H+ + AppppA  (cytosol)
   Genes: mmal:CKJ54_13250

9. GTP:pyruvate 2-O-phosphotransferase, EC 2.7.1.40
   Phosphoenolpyruvate + GDP + H+ <-> Pyruvate + GTP  (cytosol)
   Genes: gvg:HMPREF0421_20976

10. dATP:pyruvate O2-phosphotransferase, EC 2.7.1.40
   dGDP + Phosphoenolpyruvate + H+ <-> dGTP + Pyruvate  (cytosol)
   Genes: gvg:HMPREF0421_20976

11. dATP:pyruvate 2-O-phosphotransferase, EC 2.7.1.40
   dADP + Phosphoenolpyruvate + H+ <-> dATP + Pyruvate  (cytosol)
   Genes: gvg:HMPREF0421_20976

12. 2'-Deoxyguanosine 5'-triphosphate diphosphohydrolase, EC 3.6.1.-, 3.6.1.19
   H2O + dGTP -> dGMP + PPi + 2 H+  (cytosol)
   Genes: cst:CLOST_0588 or gvh:HMPREF9231_1158

13. Dgmp Phosphotransferase, EC 2.7.4.12, 2.7.4.8
   ATP + H+ + dGMP <-> ADP + dGDP  (cytosol)
   Genes: gvg:HMPREF0421_20760

14. 2'-Deoxyguanosine 5'-diphosphate:oxidized-thioredoxin, EC 1.17.4.1
   GDP + trdrd <-> H2O + dGDP + trdox  (cytosol)
   Genes: mev:Metev_0772 or gvg:HMPREF0421_21333 or gvg:HMPREF0421_21332

15. 2'-Deoxyadenosine 5'-diphosphate:oxidized-thioredoxin, EC 1.17.4.1
   ADP + trdrd <-> H2O + dADP + trdox  (cytosol)
   Genes: mev:Metev_0772 or gvg:HMPREF0421_21333 or gvg:HMPREF0421_21332

16. Atp:Damp Phosphotransferase, EC 2.7.4.11, 2.7.4.3
   ATP + H+ + dAMP <-> ADP + dADP  (cytosol)
   Genes: gvg:HMPREF0421_21262

17. 2'-Deoxyguanosine 5'-monophosphate phosphohydrolase, EC 3.1.3.5
   H2O + dGMP -> Deoxyguanosine + Phosphate  (cytosol)
   Genes: bih:BIP78_1623

18. dGTP triphosphohydrolase, EC 3.1.5.1
   H2O + dGTP <-> Triphosphate + Deoxyguanosine + H+  (cytosol)
   Genes: gvg:HMPREF0421_20910

19. Sulfate Adenylyltransferase, EC 2.7.7.4
   PPi + APS -> ATP + Sulfate  (cytosol)
   Genes: abq:ABAZ39_06030 or rpe:RPE_1761 or azt:TSH58p_03810 or gak:X907_0578 or pmob:HG718_01310

20. Adenylylsulfate Kinase, EC 2.7.1.25
   ATP + APS <-> 3-phosphoadenylylsulfate + ADP + H+  (cytosol)
   Genes: abq:ABAZ39_06030 or rpe:RPE_1761 or azt:TSH58p_03810 or gak:X907_0578 or pmob:HG718_01310

21. P1,P4-Bis(5'-nucleosyl)-tetraphosphate nucleotidohydrolase, EC 3.6.1.17
   XppppX + H2O -> XTP + H+ + XMP  (cytosol)
   Genes: pas:Pars_2202

22. IMP dehydrogenase, EC 1.1.1.205
   IMP + H2O + NAD <-> NADH + H+ + XMP  (cytosol)
   Genes: gvh:HMPREF9231_0768 or gvg:HMPREF0421_20943

23. Xanthosine 5'-Phosphate Phosphohydrolase, EC 3.1.3.5
   H2O + XMP -> Phosphate + Xanthosine  (cytosol)
   Genes: bih:BIP78_1623

24. RXN0-363, EC 3.2.2.1, 3.2.2.8
   Xanthosine + H2O <-> D-Ribose + XAN  (cytosol)
   Genes: gvg:HMPREF0421_21146 or gvh:HMPREF9231_1032 or tta:Theth_1215

25. Xmp:Pyrophosphate Phosphoribosyltransferase, EC 2.4.2.22, 2.4.2.8
   PRPP + XAN -> XMP + PPi + H+  (cytosol)
   Genes: gvh:HMPREF9231_0433 or gvg:HMPREF0421_20441

26. Gmp Synthetase, EC 6.3.4.1, 6.3.5.2
   ATP + NH3 + XMP -> PPi + AMP + 3 H+ + GMP  (cytosol)
   Genes: gvh:HMPREF9231_0973

27. Guanylate Kinase, EC 2.7.4.8
   ATP + H+ + GMP <-> ADP + GDP  (cytosol)
   Genes: gvg:HMPREF0421_20760

28. 5'-AMP nucleotidase, EC 3.1.3.5
   H2O + GMP <-> Phosphate + Guanosine  (cytosol)
   Genes: bih:BIP78_1623

29. Guanosine ribohydrolase, EC 3.2.2.1
   Guanosine + H2O <-> Guanine + beta-D-Ribofuranose  (cytosol)
   Genes: gvg:HMPREF0421_21146 or gvh:HMPREF9231_1032 or tta:Theth_1215

30. Diphosphate 5-Phospho-Alpha-D-Ribosyltransferase, EC 2.4.2.22, 2.4.2.7, 2.4.2.8
   Guanine + PRPP -> GMP + PPi + H+  (cytosol)
   Genes: gvh:HMPREF9231_0433 or syf:Synpcc7942_2454 or gvg:HMPREF0421_20854 or gvg:HMPREF0421_20441

31. Inosinase, EC 3.2.2.1, 3.2.2.2
   Inosine + H2O <-> HYXN + beta-D-Ribofuranose  (cytosol)
   Genes: gvg:HMPREF0421_21146 or gvh:HMPREF9231_1032 or tta:Theth_1215

32. Hypoxanthine Phosphoribosyltransferase, EC 2.4.2.8
   PRPP + HYXN -> PPi + H+ + IMP  (cytosol)
   Genes: gvg:HMPREF0421_20441

33. 5'-AMP nucleotidase, EC 3.1.3.5, 3.1.3.99
   H2O + IMP <-> Phosphate + Inosine  (cytosol)
   Genes: bih:BIP78_1623

34. ADENYLOSUCCINATE-SYNTHASE-RXN, EC 6.3.4.4
   GTP + L-Aspartate + IMP -> Phosphate + GDP + 2 H+ + Adenylosuccinate  (cytosol)
   Genes: gvg:HMPREF0421_20055

35. 6-N-(1,2-dicarboxyethyl)AMP AMP-lyase, EC 4.3.2.2
   Adenylosuccinate <-> AMP + Fumarate  (cytosol)
   Genes: gvh:HMPREF9231_0908

36. 6-N-(1,2-Dicarboxyethyl)Amp Amp-Lyase, EC 4.3.2.2
   SAICAR <-> Fumarate + AICAR  (cytosol)
   Genes: gvh:HMPREF9231_0908

37. 10-Formyltetrahydrofolate:5'-phosphoribosyl-5-amino-4-, EC 2.1.2.3
   10-Formyltetrahydrofolate + AICAR <-> FAICAR + Tetrahydrofolate  (cytosol)
   Genes: gvh:HMPREF9231_0718

38. Phosphoribosylglycinamide Formyltransferase, EC 2.1.2.2
   10-Formyltetrahydrofolate + GAR <-> H+ + Tetrahydrofolate + N-Formyl-GAR  (cytosol)
   Genes: gvh:HMPREF9231_0696

39. Phosphoribosylformylglycinamidine Synthase, EC 6.3.5.3
   N-Formyl-GAR + H2O + ATP + L-Glutamine -> ADP + Phosphate + L-Glutamate + H+ + 5'-Phosphoribosylformylglycinamidine  (cytosol)
   Genes: gvh:HMPREF9231_0694

40. Phosphoribosylformylglycinamidine Cyclo-Ligase, EC 6.3.3.1
   5'-Phosphoribosylformylglycinamidine + ATP <-> AIR + ADP + Phosphate + H+  (cytosol)
   Genes: gvh:HMPREF9231_0692 or erm:EYR00_11420 or clt:CM240_2724 or ruk:A4V00_16220

41. 5-Amino-1-(5-Phospho-D-Ribosyl)Imidazole:Carbon-Dioxide Ligase (Adp-Forming), EC 6.3.4.18
   ATP + H2CO3 + AIR -> 5-phosphoribosyl-5-carboxyaminoimidazole + ADP + Phosphate + 2 H+  (cytosol)
   Genes: gvg:HMPREF0421_20882

42. IMP 1,2-hydrolase (decyclizing), EC 2.1.2.3, 3.5.4.10
   FAICAR -> H2O + IMP  (cytosol)
   Genes: gvh:HMPREF9231_0718

43. N-Ribosyladenine Ribohydrolase, EC 3.2.2.1, 3.2.2.7
   Adenosine + H2O <-> Adenine + beta-D-Ribofuranose  (cytosol)
   Genes: gvg:HMPREF0421_21146 or gvh:HMPREF9231_1032 or tta:Theth_1215

44. ADENPRIBOSYLTRAN-RXN, EC 2.4.2.7, 2.4.2.8
   PRPP + Adenine -> PPi + AMP + H+  (cytosol)
   Genes: syf:Synpcc7942_2454 or gvg:HMPREF0421_20854 or gvg:HMPREF0421_20441

45. Amp Phosphoribohydrolase, EC 3.2.2.4
   H2O + AMP <-> alpha-D-Ribose 5-phosphate + Adenine  (cytosol)
   Genes: prag:EKN56_03970

46. GMP synthase, EC 6.3.5.2
   H2O + ATP + L-Glutamine + XMP -> PPi + AMP + L-Glutamate + 3 H+ + GMP  (cytosol)
   Genes: gvh:HMPREF9231_0973

47. XTP pyrophosphohydrolase, EC 3.6.1.-, 3.6.1.19, 3.6.1.66
   XTP + H2O -> PPi + 2 H+ + XMP  (cytosol)
   Genes: cst:CLOST_0588 or gvh:HMPREF9231_1158

48. Bis(5'-Nucleosyl)-Tetraphosphatase (Asymmetrical), EC 3.6.1.17
   GppppG + H2O -> GTP + H+ + GMP  (cytosol)
   Genes: pas:Pars_2202

49. 1-(5'-Phosphoribosyl)-5-Amino-4-Imidazolecarboxamide:Pyrophosphate Phosphoribosyltransferase, EC 2.4.2.7
   5-Amino-4-imidazolecarboxyamide + PRPP -> AICAR + PPi + H+  (cytosol)
   Genes: syf:Synpcc7942_2454 or gvg:HMPREF0421_20854

50. 2'-Deoxyinosine-5'-triphosphate pyrophosphohydrolase, EC 3.6.1.-, 3.6.1.19
   dITP + H2O -> dIMP + PPi + 2 H+  (cytosol)
   Genes: cst:CLOST_0588 or gvh:HMPREF9231_1158

51. GTP diphosphohydrolase (diphosphate-forming), EC 3.6.1.19, 3.6.1.8
   H2O + GTP -> PPi + 2 H+ + GMP  (cytosol)
   Genes: cst:CLOST_0588 or gvh:HMPREF9231_1158

52. Inosine 5'-triphosphate pyrophosphohydrolase, EC 3.6.1.-, 3.6.1.19, 3.6.1.8
   ITP + H2O -> PPi + 2 H+ + IMP  (cytosol)
   Genes: cst:CLOST_0588 or gvh:HMPREF9231_1158

53. 3.6.4.9-RXN, EC 3.6.1.15, 3.6.1.3, 3.6.1.5
   H2O + ATP -> ADP + Phosphate + H+  (cytosol)
   Genes: cben:EG339_12470 or cki:Calkr_2296 or cmq:B840_02390

54. 5-carboxyamino-1-(5-phospho-D-ribosyl)imidazole carboxymutase, EC 5.4.99.18
   5'-Phosphoribosyl-4-carboxy-5-aminoimidazole -> 5-phosphoribosyl-5-carboxyaminoimidazole + H+  (cytosol)
   Genes: gvg:HMPREF0421_20883

55. Glutamine Ribosylpyrophosphate 5-Phosphate Amidotransferase, EC 2.4.2.14
   H2O + L-Glutamine + PRPP -> PPi + L-Glutamate + H+ + 5-Phosphoribosylamine  (cytosol)
   Genes: gvg:HMPREF0421_20875

56. Phosphoribosylglycinamide Synthetase, EC 6.3.4.13
   5-Phosphoribosylamine + ATP + Glycine -> GAR + ADP + Phosphate + H+  (cytosol)
   Genes: gvg:HMPREF0421_20877

57. 5'-Nucleotidase, EC 3.1.3.5
   H2O + AMP -> Phosphate + Adenosine  (cytosol)
   Genes: bih:BIP78_1623

58. 2'-Deoxyadenosine 5'-monophosphate phosphohydrolase, EC 3.1.3.5
   dAMP + H2O -> Deoxyadenosine + Phosphate  (cytosol)
   Genes: bih:BIP78_1623

59. Adenylokinase, EC 2.7.4.3
   ATP + AMP + H+ <-> 2 ADP  (cytosol)
   Genes: gvg:HMPREF0421_21262

60. Phosphoribosylaminoimidazole-Succinocarboxamide Synthetase, EC 6.3.2.6
   ATP + L-Aspartate + 5'-Phosphoribosyl-4-carboxy-5-aminoimidazole -> ADP + Phosphate + 2 H+ + SAICAR  (cytosol)
   Genes: gvh:HMPREF9231_0695